A KEGG organism pathway
Organism: Capnocytophaga leadbetteri (Prokaryotes > Bacteria > Bacteroidota > Capnocytophaga) (part 2 of 4)
Derived from the reference map by orthology, which does not show that the pathway is active here.

Reaction sequence 20:
1) L-Proline <=> (S)-1-Pyrroline-5-carboxylate. L-Proline + Quinone <=> (S)-1-Pyrroline-5-carboxylate + Hydroquinone (R01253, EC 1.5.5.2). Catalysed by proline dehydrogenase: CGC53_01990.
2) (S)-1-Pyrroline-5-carboxylate <=> L-Glutamate 5-semialdehyde. L-Glutamate 5-semialdehyde <=> (S)-1-Pyrroline-5-carboxylate + H2O (R03314). Non-enzymatic.
3) L-Glutamate 5-semialdehyde <=> L-Glutamate. L-Glutamate 5-semialdehyde + NADP+ + H2O <=> L-Glutamate + NADPH + H+ (R13148, EC 1.2.1.88). Catalysed by 1-pyrroline-5-carboxylate dehydrogenase: pruA (CGC53_02085).

Reaction sequence 21 (genes listed for only part of it):
1) GTP <=> Formamidopyrimidine nucleoside triphosphate. GTP + H2O <=> Formamidopyrimidine nucleoside triphosphate (R00428, EC 3.5.4.16). Catalysed by GTP cyclohydrolase IA: CGC53_00845.
2) Formamidopyrimidine nucleoside triphosphate <=> 2,5-Diaminopyrimidine nucleoside triphosphate. Formamidopyrimidine nucleoside triphosphate + H2O <=> 2,5-Diaminopyrimidine nucleoside triphosphate + Formate (R05046, EC 3.5.4.16). Catalysed by GTP cyclohydrolase IA: CGC53_00845.
3) 2,5-Diaminopyrimidine nucleoside triphosphate <=> 2,5-Diamino-6-(5'-triphosphoryl-3',4'-trihydroxy-2'-oxopentyl)-amino-4-oxopyrimidine (R05048, EC 3.5.4.16). Catalysed by GTP cyclohydrolase IA: CGC53_00845.
4) 2,5-Diamino-6-(5'-triphosphoryl-3',4'-trihydroxy-2'-oxopentyl)-amino-4-oxopyrimidine <=> 7,8-Dihydroneopterin 3'-triphosphate. 7,8-Dihydroneopterin 3'-triphosphate + H2O <=> 2,5-Diamino-6-(5'-triphosphoryl-3',4'-trihydroxy-2'-oxopentyl)-amino-4-oxopyrimidine (R04639, EC 3.5.4.16). Catalysed by GTP cyclohydrolase IA: CGC53_00845.
5) 7,8-Dihydroneopterin 3'-triphosphate <=> Dihydroneopterin phosphate. Reaction R04638. No gene is listed for this step.
6) Dihydroneopterin phosphate <=> 7,8-Dihydroneopterin. Reaction R04621. No gene is listed for this step.
  Alternative to steps 5-6: 7,8-Dihydroneopterin 3'-triphosphate <=> 7,8-Dihydroneopterin. 7,8-Dihydroneopterin 3'-triphosphate + 3 H2O <=> 7,8-Dihydroneopterin + 3 Orthophosphate (R04620, EC 3.1.3.1). Catalysed by alkaline phosphatase: CGC53_07880.
7) 7,8-Dihydroneopterin <=> 6-(Hydroxymethyl)-7,8-dihydropterin. 7,8-Dihydroneopterin <=> Glycolaldehyde + 6-(Hydroxymethyl)-7,8-dihydropterin (R03504, EC 4.1.2.25). Catalysed by 7,8-dihydroneopterin aldolase/epimerase/oxygenase: folB (CGC53_05005).
8) 6-(Hydroxymethyl)-7,8-dihydropterin <=> 6-Hydroxymethyl-7,8-dihydropterin diphosphate. Reaction R03503. No gene is listed for this step.
9) From the product of step 7: 6-(Hydroxymethyl)-7,8-dihydropterin <=> Dihydropteroate. 6-(Hydroxymethyl)-7,8-dihydropterin + 4-Aminobenzoate <=> Dihydropteroate + H2O (R03066, EC 2.5.1.15). Catalysed by dihydropteroate synthase: folP (CGC53_10110).
10) From the product of step 8: 6-Hydroxymethyl-7,8-dihydropterin diphosphate <=> Dihydropteroate. 6-Hydroxymethyl-7,8-dihydropterin diphosphate + 4-Aminobenzoate <=> Diphosphate + Dihydropteroate (R03067, EC 2.5.1.15). Catalysed by dihydropteroate synthase: folP.
11) Dihydropteroate <=> Dihydrofolate. ATP + Dihydropteroate + L-Glutamate <=> ADP + Orthophosphate + Dihydrofolate (R02237, EC 6.3.2.12, 6.3.2.17). Catalysed by dihydrofolate synthase / folylpolyglutamate synthase: CGC53_01565.
12) Dihydrofolate <=> Tetrahydrofolate. Tetrahydrofolate + NAD+ <=> Dihydrofolate + NADH + H+ (R00936, EC 1.5.1.3). Catalysed by dihydrofolate reductase: CGC53_03415. Alternatively: Tetrahydrofolate + NADP+ <=> Dihydrofolate + NADPH + H+ (R00939, EC 1.5.1.3). Catalysed by dihydrofolate reductase: CGC53_03415.

Reaction sequence 22 (genes listed for only part of it):
1) alpha-D-Glucose <=> alpha-D-Glucose 6-phosphate. Reaction R01786 or R02189 or R09085. No gene is listed for this step.
2) alpha-D-Glucose 6-phosphate <=> D-Fructose 6-phosphate (R13199, EC 5.3.1.9). Catalysed by glucose-6-phosphate isomerase: CGC53_05970.
3) D-Fructose 6-phosphate <=> D-Fructose 1,6-bisphosphate. ATP + D-Fructose 6-phosphate <=> ADP + D-Fructose 1,6-bisphosphate (R00756, EC 2.7.1.11). Catalysed by 6-phosphofructokinase 1: pfkA (CGC53_02480).
4) D-Fructose 1,6-bisphosphate <=> Glycerone phosphate + D-Glyceraldehyde 3-phosphate. Reaction R01068 (CGC53_06720, CGC53_00585), as in step 7 of reaction sequence 4.
5) Glycerone phosphate <=> D-Glyceraldehyde 3-phosphate. Reaction R01015 (CGC53_10150), as in step 6 of reaction sequence 4.
6) D-Glyceraldehyde 3-phosphate <=> 3-Phospho-D-glyceroyl phosphate. Reaction R01061 (gap), as in step 5 of reaction sequence 4.
7) 3-Phospho-D-glyceroyl phosphate <=> 3-Phospho-D-glycerate. Reaction R01512 (pgk), as in step 4 of reaction sequence 4.
8) 3-Phospho-D-glycerate <=> 2-Phospho-D-glycerate. Reaction R01518 (gpmA), as in step 3 of reaction sequence 4.
9) 2-Phospho-D-glycerate <=> Phosphoenolpyruvate. Reaction R00658 (CGC53_08295), as in step 2 of reaction sequence 4.
10) Phosphoenolpyruvate <=> Pyruvate. ATP + Pyruvate <=> ADP + Phosphoenolpyruvate (R00200, EC 2.7.1.40). Catalysed by pyruvate kinase: pyk (CGC53_07310).

Reaction sequence 23 (genes listed for only part of it):
1) L-Aspartate <=> 4-Phospho-L-aspartate. ATP + L-Aspartate <=> ADP + 4-Phospho-L-aspartate (R00480, EC 2.7.2.4). Catalysed by aspartate kinase: CGC53_08225; bifunctional aspartokinase / homoserine dehydrogenase 1: CGC53_03620.
2) 4-Phospho-L-aspartate <=> L-Aspartate 4-semialdehyde. L-Aspartate 4-semialdehyde + Orthophosphate + NADP+ <=> 4-Phospho-L-aspartate + NADPH + H+ (R02291, EC 1.2.1.11). Catalysed by aspartate-semialdehyde dehydrogenase: CGC53_01035.
3) L-Aspartate 4-semialdehyde <=> (2S,4S)-4-Hydroxy-2,3,4,5-tetrahydrodipicolinate. L-Aspartate 4-semialdehyde + Pyruvate <=> (2S,4S)-4-Hydroxy-2,3,4,5-tetrahydrodipicolinate + H2O (R10147, EC 4.3.3.7). Catalysed by 4-hydroxy-tetrahydrodipicolinate synthase: CGC53_00880.
4) (2S,4S)-4-Hydroxy-2,3,4,5-tetrahydrodipicolinate <=> 2,3,4,5-Tetrahydrodipicolinate. 2,3,4,5-Tetrahydrodipicolinate + NAD+ + H2O <=> (2S,4S)-4-Hydroxy-2,3,4,5-tetrahydrodipicolinate + NADH + H+ (R04198, EC 1.17.1.8). Catalysed by 4-hydroxy-tetrahydrodipicolinate reductase: dapB (CGC53_10215). Alternatively: 2,3,4,5-Tetrahydrodipicolinate + NADP+ + H2O <=> (2S,4S)-4-Hydroxy-2,3,4,5-tetrahydrodipicolinate + NADPH + H+ (R04199, EC 1.17.1.8). Catalysed by 4-hydroxy-tetrahydrodipicolinate reductase: dapB.
5) 2,3,4,5-Tetrahydrodipicolinate <=> N-Succinyl-2-L-amino-6-oxoheptanedioate. Succinyl-CoA + 2,3,4,5-Tetrahydrodipicolinate + H2O <=> CoA + N-Succinyl-2-L-amino-6-oxoheptanedioate (R04365, EC 2.3.1.117). Catalysed by 2,3,4,5-tetrahydropyridine-2,6-dicarboxylate N-succinyltransferase: CGC53_03670.
6) N-Succinyl-2-L-amino-6-oxoheptanedioate <=> N-Succinyl-LL-2,6-diaminoheptanedioate. N-Succinyl-LL-2,6-diaminoheptanedioate + 2-Oxoglutarate <=> N-Succinyl-2-L-amino-6-oxoheptanedioate + L-Glutamate (R04475, EC 2.6.1.17). Catalysed by acetylornithine/N-succinyldiaminopimelate aminotransferase: CGC53_03185.
7) N-Succinyl-LL-2,6-diaminoheptanedioate <=> LL-2,6-Diaminoheptanedioate. Reaction R02734. No gene is listed for this step.
8) LL-2,6-Diaminoheptanedioate <=> meso-2,6-Diaminoheptanedioate (R02735, EC 5.1.1.7). Catalysed by diaminopimelate epimerase: CGC53_02535.
9) meso-2,6-Diaminoheptanedioate <=> L-Lysine. meso-2,6-Diaminoheptanedioate <=> L-Lysine + CO2 (R00451, EC 4.1.1.20). Catalysed by diaminopimelate decarboxylase: lysA (CGC53_02310).

Reaction sequence 24 (genes listed for only part of it):
1) L-Glutamate <=> L-Glutamyl-tRNA(Glu). tRNA(Glu) + L-Glutamate + ATP <=> L-Glutamyl-tRNA(Glu) + Diphosphate + AMP (R05578, EC 6.1.1.17). Catalysed by glutamyl-tRNA synthetase: CGC53_01185.
2) L-Glutamyl-tRNA(Glu) <=> (S)-4-Amino-5-oxopentanoate. L-Glutamyl-tRNA(Glu) + NADPH + H+ <=> (S)-4-Amino-5-oxopentanoate + tRNA(Glu) + NADP+ (R04109, EC 1.2.1.70). Catalysed by glutamyl-tRNA reductase: hemA (CGC53_02995).
3) (S)-4-Amino-5-oxopentanoate <=> 5-Aminolevulinate. 5-Aminolevulinate <=> (S)-4-Amino-5-oxopentanoate (R02272, EC 5.4.3.8). Catalysed by glutamate-1-semialdehyde 2,1-aminomutase: hemL (CGC53_05675).
4) 5-Aminolevulinate <=> Porphobilinogen. 2 5-Aminolevulinate <=> Porphobilinogen + 2 H2O (R00036, EC 4.2.1.24). Catalysed by porphobilinogen synthase: CGC53_07410.
5) Porphobilinogen <=> Hydroxymethylbilane. Reaction R00084. No gene is listed for this step.
6) Hydroxymethylbilane <=> Uroporphyrinogen III. Hydroxymethylbilane <=> Uroporphyrinogen III + H2O (R03165, EC 4.2.1.75). Catalysed by uroporphyrinogen-III synthase: CGC53_06155, CGC53_08015.
7) Uroporphyrinogen III <=> Coproporphyrinogen III. Uroporphyrinogen III <=> Coproporphyrinogen III + 4 CO2 (R03197, EC 4.1.1.37). Catalysed by uroporphyrinogen decarboxylase: hemE (CGC53_10145).
8) Coproporphyrinogen III <=> Protoporphyrinogen IX. Coproporphyrinogen III + 2 S-Adenosyl-L-methionine <=> Protoporphyrinogen IX + 2 CO2 + 2 L-Methionine + 2 5'-Deoxyadenosine (R06895, EC 1.3.98.3). Catalysed by oxygen-independent coproporphyrinogen III oxidase: hemN (CGC53_10605).
9) Protoporphyrinogen IX <=> Protoporphyrin. Protoporphyrinogen IX + 3 Acceptor <=> Protoporphyrin + 3 Reduced acceptor (R12605, EC 1.3.99.-). Catalysed by protoporphyrinogen IX oxidase: CGC53_03725.
10) Protoporphyrin <=> Heme. Protoporphyrin + Fe2+ <=> Heme + 2 H+ (R00310, EC 4.98.1.1). Catalysed by protoporphyrin/coproporphyrin ferrochelatase: CGC53_03720.

Reaction sequence 25 (genes listed for only part of it):
1) GTP <=> 2,5-Diamino-6-(5-phospho-D-ribosylamino)pyrimidin-4(3H)-one. GTP + 4 H2O <=> Formate + 2,5-Diamino-6-(5-phospho-D-ribosylamino)pyrimidin-4(3H)-one + 2 Orthophosphate (R00425, EC 3.5.4.25). Catalysed by 3,4-dihydroxy 2-butanone 4-phosphate synthase / GTP cyclohydrolase II: ribB (CGC53_00330).
2) 2,5-Diamino-6-(5-phospho-D-ribosylamino)pyrimidin-4(3H)-one <=> 5-Amino-6-(5'-phosphoribosylamino)uracil. 2,5-Diamino-6-(5-phospho-D-ribosylamino)pyrimidin-4(3H)-one + H2O <=> 5-Amino-6-(5'-phosphoribosylamino)uracil + Ammonia (R03459, EC 3.5.4.26). Catalysed by diaminohydroxyphosphoribosylaminopyrimidine deaminase / 5-amino-6-(5-phosphoribosylamino)uracil reductase: ribD (CGC53_04960).
3) 5-Amino-6-(5'-phosphoribosylamino)uracil <=> 5-Amino-6-(5'-phospho-D-ribitylamino)uracil. 5-Amino-6-(5'-phospho-D-ribitylamino)uracil + NADP+ <=> 5-Amino-6-(5'-phosphoribosylamino)uracil + NADPH + H+ (R03458, EC 1.1.1.193). Catalysed by diaminohydroxyphosphoribosylaminopyrimidine deaminase / 5-amino-6-(5-phosphoribosylamino)uracil reductase: ribD.
4) 5-Amino-6-(5'-phospho-D-ribitylamino)uracil <=> 5-Amino-6-(1-D-ribitylamino)uracil. Reaction R07280. No gene is listed for this step.
5) New starting compound: D-Ribulose 5-phosphate <=> L-3,4-Dihydroxybutan-2-one 4-phosphate. D-Ribulose 5-phosphate <=> L-3,4-Dihydroxybutan-2-one 4-phosphate + Formate (R07281, EC 4.1.99.12). Catalysed by 3,4-dihydroxy 2-butanone 4-phosphate synthase / GTP cyclohydrolase II: ribB.
6) 5-Amino-6-(1-D-ribitylamino)uracil + L-3,4-Dihydroxybutan-2-one 4-phosphate <=> 6,7-Dimethyl-8-(D-ribityl)lumazine. 5-Amino-6-(1-D-ribitylamino)uracil + L-3,4-Dihydroxybutan-2-one 4-phosphate <=> 6,7-Dimethyl-8-(D-ribityl)lumazine + 2 H2O + Orthophosphate (R04457, EC 2.5.1.78). Catalysed by 6,7-dimethyl-8-ribityllumazine synthase: CGC53_08090.
7) 6,7-Dimethyl-8-(D-ribityl)lumazine <=> Riboflavin. 2 6,7-Dimethyl-8-(D-ribityl)lumazine <=> Riboflavin + 5-Amino-6-(1-D-ribitylamino)uracil (R00066, EC 2.5.1.9). Catalysed by riboflavin synthase: CGC53_07905.
8) Riboflavin <=> FMN. ATP + Riboflavin <=> ADP + FMN (R00549, EC 2.7.1.26). Catalysed by riboflavin kinase / FMN adenylyltransferase: ribF (CGC53_02155).
9) FMN <=> FAD. ATP + FMN <=> Diphosphate + FAD (R00161, EC 2.7.7.2). Catalysed by riboflavin kinase / FMN adenylyltransferase: ribF.

Reaction sequence 26 (genes listed for only part of it):
1) UDP-N-acetyl-alpha-D-glucosamine <=> UDP-3-O-(3-hydroxytetradecanoyl)-N-acetylglucosamine. (3R)-3-Hydroxytetradecanoyl-[acyl-carrier protein] + UDP-N-acetyl-alpha-D-glucosamine <=> Acyl-carrier protein + UDP-3-O-(3-hydroxytetradecanoyl)-N-acetylglucosamine (R04567, EC 2.3.1.129). Catalysed by UDP-N-acetylglucosamine acyltransferase: CGC53_02415.
2) UDP-3-O-(3-hydroxytetradecanoyl)-N-acetylglucosamine <=> UDP-3-O-(3-hydroxytetradecanoyl)-D-glucosamine. UDP-3-O-(3-hydroxytetradecanoyl)-N-acetylglucosamine + H2O <=> UDP-3-O-(3-hydroxytetradecanoyl)-D-glucosamine + Acetate (R04587, EC 3.5.1.108). Catalysed by UDP-3-O-[3-hydroxymyristoyl] N-acetylglucosamine deacetylase / 3-hydroxyacyl-[acyl-carrier-protein] dehydratase: CGC53_02420.
3) UDP-3-O-(3-hydroxytetradecanoyl)-D-glucosamine <=> UDP-2,3-bis(3-hydroxytetradecanoyl)glucosamine. UDP-3-O-(3-hydroxytetradecanoyl)-D-glucosamine + (3R)-3-Hydroxytetradecanoyl-[acyl-carrier protein] <=> UDP-2,3-bis(3-hydroxytetradecanoyl)glucosamine + Acyl-carrier protein (R04550, EC 2.3.1.191). Catalysed by UDP-3-O-[3-hydroxymyristoyl] glucosamine N-acyltransferase: CGC53_02405, lpxD (CGC53_02425).
4) UDP-2,3-bis(3-hydroxytetradecanoyl)glucosamine <=> Lipid X. UDP-2,3-bis(3-hydroxytetradecanoyl)glucosamine + H2O <=> UMP + Lipid X (R04549, EC 3.6.1.54). Catalysed by UDP-2,3-diacylglucosamine hydrolase: CGC53_06050.
5) UDP-2,3-bis(3-hydroxytetradecanoyl)glucosamine + Lipid X <=> Lipid A disaccharide. UDP-2,3-bis(3-hydroxytetradecanoyl)glucosamine + Lipid X <=> UDP + Lipid A disaccharide (R04606, EC 2.4.1.182). Catalysed by lipid-A-disaccharide synthase: CGC53_10790.
6) Lipid A disaccharide <=> 2,3,2'3'-Tetrakis(3-hydroxytetradecanoyl)-D-glucosaminyl-1,6-beta-D-glucosamine 1,4'-bisphosphate. ATP + Lipid A disaccharide <=> ADP + 2,3,2'3'-Tetrakis(3-hydroxytetradecanoyl)-D-glucosaminyl-1,6-beta-D-glucosamine 1,4'-bisphosphate (R04657, EC 2.7.1.130). Catalysed by tetraacyldisaccharide 4'-kinase: lpxK (CGC53_09145).
7) 2,3,2'3'-Tetrakis(3-hydroxytetradecanoyl)-D-glucosaminyl-1,6-beta-D-glucosamine 1,4'-bisphosphate <=> 3-Deoxy-D-manno-octulosonyl-lipid IV(A). 2,3,2'3'-Tetrakis(3-hydroxytetradecanoyl)-D-glucosaminyl-1,6-beta-D-glucosamine 1,4'-bisphosphate + CMP-3-deoxy-D-manno-octulosonate <=> 3-Deoxy-D-manno-octulosonyl-lipid IV(A) + CMP (R04658, EC 2.4.99.12). Catalysed by 3-deoxy-D-manno-octulosonic-acid transferase: CGC53_06265.
8) 3-Deoxy-D-manno-octulosonyl-lipid IV(A) <=> KDO2-lipid IVA. 3-Deoxy-D-manno-octulosonyl-lipid IV(A) + CMP-3-deoxy-D-manno-octulosonate <=> KDO2-lipid IVA + CMP (R05074, EC 2.4.99.13). Catalysed by 3-deoxy-D-manno-octulosonic-acid transferase: CGC53_06265.
9) KDO2-lipid IVA <=> Lauroyl-KDO2-lipid IV(A). Reaction R05146. No gene is listed for this step.
10) Lauroyl-KDO2-lipid IV(A) <=> KDO2-lipid A. Reaction R05075. No gene is listed for this step.

Reaction sequence 27 (genes listed for only part of it):
1) beta-D-Glucose 6-phosphate <=> D-Glucono-1,5-lactone 6-phosphate. Reaction R02736 or R10907. No gene is listed for this step.
2) D-Glucono-1,5-lactone 6-phosphate <=> 6-Phospho-D-gluconate. D-Glucono-1,5-lactone 6-phosphate + H2O <=> 6-Phospho-D-gluconate (R02035, EC 3.1.1.31). Catalysed by 6-phosphogluconolactonase: CGC53_07585.
3) 6-Phospho-D-gluconate <=> D-Ribulose 5-phosphate. Reaction R01528 or R10221. No gene is listed for this step.
4) D-Ribulose 5-phosphate <=> D-Xylulose 5-phosphate. Reaction R01529 (CGC53_08040), as in step 4 of reaction sequence 6.
5) From the product of step 3: D-Ribulose 5-phosphate <=> D-Ribose 5-phosphate. Reaction R01056 (rpiB), as in step 5 of reaction sequence 6.
6) D-Ribose 5-phosphate + D-Xylulose 5-phosphate <=> Sedoheptulose 7-phosphate + D-Glyceraldehyde 3-phosphate. Reaction R01641 (CGC53_09595, CGC53_10760), as in step 3 of reaction sequence 6.
7) Sedoheptulose 7-phosphate + D-Glyceraldehyde 3-phosphate <=> D-Erythrose 4-phosphate + D-Fructose 6-phosphate. Reaction R08575 (fsa), as in step 2 of reaction sequence 6.
8) D-Erythrose 4-phosphate + D-Xylulose 5-phosphate <=> D-Fructose 6-phosphate + D-Glyceraldehyde 3-phosphate. Reaction R01067 (CGC53_09595, CGC53_10760), as in step 1 of reaction sequence 6.
9) D-Fructose 6-phosphate <=> alpha-D-Glucose 6-phosphate. Reaction R13199 (CGC53_05970), as in step 2 of reaction sequence 22.
10) alpha-D-Glucose 6-phosphate <=> beta-D-Glucose 6-phosphate (R02739, EC 5.3.1.9). Catalysed by glucose-6-phosphate isomerase: CGC53_05970.

Reaction sequence 28 (genes listed for only part of it):
1) Chorismate <=> Isochorismate (R01717, EC 5.4.4.2). Catalysed by isochorismate synthase: CGC53_00700.
2) Isochorismate <=> 2-Succinyl-5-enolpyruvyl-6-hydroxy-3-cyclohexene-1-carboxylate. Isochorismate + 2-Oxoglutarate <=> 2-Succinyl-5-enolpyruvyl-6-hydroxy-3-cyclohexene-1-carboxylate + CO2 (R08165, EC 2.2.1.9). Catalysed by 2-succinyl-5-enolpyruvyl-6-hydroxy-3-cyclohexene-1-carboxylate synthase: CGC53_09945.
3) 2-Succinyl-5-enolpyruvyl-6-hydroxy-3-cyclohexene-1-carboxylate <=> (1R,6R)-6-Hydroxy-2-succinylcyclohexa-2,4-diene-1-carboxylate. Reaction R08166. No gene is listed for this step.
4) (1R,6R)-6-Hydroxy-2-succinylcyclohexa-2,4-diene-1-carboxylate <=> 2-Succinylbenzoate. 2-Succinylbenzoate + H2O <=> (1R,6R)-6-Hydroxy-2-succinylcyclohexa-2,4-diene-1-carboxylate (R04031, EC 4.2.1.113). Catalysed by o-succinylbenzoate synthase: CGC53_09050.
5) 2-Succinylbenzoate <=> 2-Succinylbenzoyl-CoA. ATP + 2-Succinylbenzoate + CoA <=> AMP + Diphosphate + 2-Succinylbenzoyl-CoA (R04030, EC 6.2.1.26). Catalysed by o-succinylbenzoate---CoA ligase: CGC53_02455.
6) 2-Succinylbenzoyl-CoA <=> 1,4-Dihydroxy-2-naphthoyl-CoA. 2-Succinylbenzoyl-CoA <=> 1,4-Dihydroxy-2-naphthoyl-CoA + H2O (R07263, EC 4.1.3.36). Catalysed by naphthoate synthase: CGC53_04470.
7) 1,4-Dihydroxy-2-naphthoyl-CoA <=> 1,4-Dihydroxy-2-naphthoate. 1,4-Dihydroxy-2-naphthoyl-CoA + H2O <=> 1,4-Dihydroxy-2-naphthoate + CoA (R07262, EC 3.1.2.28). Catalysed by 1,4-dihydroxy-2-naphthoyl-CoA hydrolase: CGC53_09850.
8) 1,4-Dihydroxy-2-naphthoate + all-trans-Polyprenyl diphosphate <=> Demethylmenaquinol. all-trans-Polyprenyl diphosphate + 1,4-Dihydroxy-2-naphthoate <=> Demethylmenaquinol + Diphosphate + CO2 (R10757, EC 2.5.1.74). Catalysed by 1,4-dihydroxy-2-naphthoate polyprenyltransferase: menA (CGC53_04650).
9) Demethylmenaquinol <=> Menaquinol. Demethylmenaquinol + S-Adenosyl-L-methionine <=> Menaquinol + S-Adenosyl-L-homocysteine (R09736, EC 2.1.1.163). Catalysed by demethylmenaquinone methyltransferase / 2-methoxy-6-polyprenyl-1,4-benzoquinol methylase: CGC53_10455.

Reaction sequence 29 (genes listed for only part of it):
1) Malonyl-[acyl-carrier protein] <=> Malonyl-[acp] methyl ester. Reaction R09543. No gene is listed for this step.
2) Malonyl-[acp] methyl ester <=> 3-Ketoglutaryl-[acp] methyl ester. Malonyl-[acp] methyl ester + Malonyl-[acyl-carrier protein] <=> 3-Ketoglutaryl-[acp] methyl ester + CO2 + Acyl-carrier protein (R10115, EC 2.3.1.179, 2.3.1.41). Catalysed by 3-oxoacyl-[acyl-carrier-protein] synthase I: CGC53_04440, CGC53_05305; 3-oxoacyl-[acyl-carrier-protein] synthase II: fabF, CGC53_04675.
3) 3-Ketoglutaryl-[acp] methyl ester <=> 3-Hydroxyglutaryl-[acp] methyl ester. 3-Ketoglutaryl-[acp] methyl ester + NADPH + H+ <=> 3-Hydroxyglutaryl-[acp] methyl ester + NADP+ (R10116, EC 1.1.1.100). Catalysed by 3-oxoacyl-[acyl-carrier protein] reductase: CGC53_04975, fabG.
4) 3-Hydroxyglutaryl-[acp] methyl ester <=> Enoylglutaryl-[acp] methyl ester. 3-Hydroxyglutaryl-[acp] methyl ester <=> Enoylglutaryl-[acp] methyl ester + H2O (R10117, EC 4.2.1.59). Catalysed by 3-hydroxyacyl-[acyl-carrier-protein] dehydratase: CGC53_01755.
5) Enoylglutaryl-[acp] methyl ester <=> Glutaryl-[acp] methyl ester. Enoylglutaryl-[acp] methyl ester + NADPH + H+ <=> Glutaryl-[acp] methyl ester + NADP+ (R10118, EC 1.3.1.10). Catalysed by enoyl-[acyl-carrier protein] reductase I: CGC53_08800.
6) Glutaryl-[acp] methyl ester <=> 3-Ketopimeloyl-[acp] methyl ester. Glutaryl-[acp] methyl ester + Malonyl-[acyl-carrier protein] <=> 3-Ketopimeloyl-[acp] methyl ester + CO2 + Acyl-carrier protein (R10119, EC 2.3.1.179, 2.3.1.41). Catalysed by 3-oxoacyl-[acyl-carrier-protein] synthase I: CGC53_04440, CGC53_05305; 3-oxoacyl-[acyl-carrier-protein] synthase II: fabF, CGC53_04675.
7) 3-Ketopimeloyl-[acp] methyl ester <=> 3-Hydroxypimeloyl-[acp] methyl ester. 3-Ketopimeloyl-[acp] methyl ester + NADPH + H+ <=> 3-Hydroxypimeloyl-[acp] methyl ester + NADP+ (R10120, EC 1.1.1.100). Catalysed by 3-oxoacyl-[acyl-carrier protein] reductase: CGC53_04975, fabG.
8) 3-Hydroxypimeloyl-[acp] methyl ester <=> Enoylpimeloyl-[acp] methyl ester. 3-Hydroxypimeloyl-[acp] methyl ester <=> Enoylpimeloyl-[acp] methyl ester + H2O (R10121, EC 4.2.1.59). Catalysed by 3-hydroxyacyl-[acyl-carrier-protein] dehydratase: CGC53_01755.
9) Enoylpimeloyl-[acp] methyl ester <=> Pimeloyl-[acyl-carrier protein] methyl ester. Enoylpimeloyl-[acp] methyl ester + NADPH + H+ <=> Pimeloyl-[acyl-carrier protein] methyl ester + NADP+ (R10122, EC 1.3.1.10). Catalysed by enoyl-[acyl-carrier protein] reductase I: CGC53_08800.
10) Pimeloyl-[acyl-carrier protein] methyl ester <=> Pimeloyl-[acyl-carrier protein]. Reaction R09725. No gene is listed for this step.

Reaction sequence 30 (genes listed for only part of it):
1) L-Aspartate <=> 4-Phospho-L-aspartate. Reaction R00480 (CGC53_08225, CGC53_03620), as in step 1 of reaction sequence 23.
2) 4-Phospho-L-aspartate <=> L-Aspartate 4-semialdehyde. Reaction R02291 (CGC53_01035), as in step 2 of reaction sequence 23.
3) L-Aspartate 4-semialdehyde <=> L-Homoserine. L-Homoserine + NAD+ <=> L-Aspartate 4-semialdehyde + NADH + H+ (R01773, EC 1.1.1.3). Catalysed by bifunctional aspartokinase / homoserine dehydrogenase 1: CGC53_03620. Alternatively: L-Homoserine + NADP+ <=> L-Aspartate 4-semialdehyde + NADPH + H+ (R01775, EC 1.1.1.3). Catalysed by bifunctional aspartokinase / homoserine dehydrogenase 1: CGC53_03620.
4) L-Homoserine <=> O-Succinyl-L-homoserine. Succinyl-CoA + L-Homoserine <=> CoA + O-Succinyl-L-homoserine (R01777, EC 2.3.1.46). Catalysed by homoserine O-acetyltransferase/O-succinyltransferase: CGC53_03625.
5) O-Succinyl-L-homoserine <=> L-Cystathionine. Reaction R03260. No gene is listed for this step.
6) From the product of step 3: L-Homoserine <=> O-Phospho-L-homoserine. Reaction R01771. No gene is listed for this step.
7) O-Phospho-L-homoserine <=> L-Cystathionine. Reaction R13363. No gene is listed for this step.
8) L-Cystathionine <=> L-Homocysteine. L-Cystathionine + H2O <=> L-Homocysteine + Ammonia + Pyruvate (R01286, EC 4.4.1.13). Catalysed by cysteine-S-conjugate beta-lyase: CGC53_01030; cysteine-S-conjugate beta-lyase: CGC53_09230.
9) L-Homocysteine <=> L-Methionine. 5-Methyltetrahydropteroyltri-L-glutamate + L-Homocysteine <=> Tetrahydropteroyltri-L-glutamate + L-Methionine (R04405, EC 2.1.1.14). Catalysed by 5-methyltetrahydropteroyltriglutamate--homocysteine methyltransferase: CGC53_08355.

Reaction sequence 31:
1) L-Glutamine <=> Carbamoyl phosphate. 2 ATP + L-Glutamine + HCO3- + H2O <=> 2 ADP + Orthophosphate + L-Glutamate + Carbamoyl phosphate (R00575, EC 6.3.5.5). Catalysed by carbamoyl-phosphate synthase large subunit: CGC53_02265; carbamoyl-phosphate synthase small subunit: CGC53_08285.
2) Carbamoyl phosphate <=> N-Carbamoyl-L-aspartate. Carbamoyl phosphate + L-Aspartate <=> Orthophosphate + N-Carbamoyl-L-aspartate (R01397, EC 2.1.3.2). Catalysed by aspartate carbamoyltransferase catalytic subunit: CGC53_08430.
3) N-Carbamoyl-L-aspartate <=> (S)-Dihydroorotate. (S)-Dihydroorotate + H2O <=> N-Carbamoyl-L-aspartate (R01993, EC 3.5.2.3). Catalysed by dihydroorotase: CGC53_06170, CGC53_10810.
4) (S)-Dihydroorotate <=> Orotate. (S)-Dihydroorotate + Quinone <=> Orotate + Hydroquinone (R01868, EC 1.3.5.2). Catalysed by dihydroorotate dehydrogenase: CGC53_00415.
5) Orotate + 5-Phospho-alpha-D-ribose 1-diphosphate <=> Orotidine 5'-phosphate. Orotidine 5'-phosphate + Diphosphate <=> Orotate + 5-Phospho-alpha-D-ribose 1-diphosphate (R01870, EC 2.4.2.10). Catalysed by orotate phosphoribosyltransferase: CGC53_10900.
6) Orotidine 5'-phosphate <=> UMP. Orotidine 5'-phosphate <=> UMP + CO2 (R00965, EC 4.1.1.23). Catalysed by orotidine-5'-phosphate decarboxylase: pyrF (CGC53_09790).

Reaction sequence 32 (genes listed for only part of it):
1) Phosphoenolpyruvate + D-Erythrose 4-phosphate <=> 2-Dehydro-3-deoxy-D-arabino-heptonate 7-phosphate. Reaction R01826. No gene is listed for this step.
2) 2-Dehydro-3-deoxy-D-arabino-heptonate 7-phosphate <=> 3-Dehydroquinate. 2-Dehydro-3-deoxy-D-arabino-heptonate 7-phosphate <=> 3-Dehydroquinate + Orthophosphate (R03083, EC 4.2.3.4). Catalysed by 3-dehydroquinate synthase: aroB (CGC53_09020).
3) 3-Dehydroquinate <=> 3-Dehydroshikimate. 3-Dehydroquinate <=> 3-Dehydroshikimate + H2O (R03084, EC 4.2.1.10). Catalysed by 3-dehydroquinate dehydratase II: aroQ (CGC53_01935).
4) 3-Dehydroshikimate <=> Shikimate. Reaction R02413. No gene is listed for this step.
5) Shikimate <=> Shikimate 3-phosphate. ATP + Shikimate <=> ADP + Shikimate 3-phosphate (R02412, EC 2.7.1.71). Catalysed by shikimate kinase: CGC53_09640.
6) Shikimate 3-phosphate <=> 5-O-(1-Carboxyvinyl)-3-phosphoshikimate. Phosphoenolpyruvate + Shikimate 3-phosphate <=> Orthophosphate + 5-O-(1-Carboxyvinyl)-3-phosphoshikimate (R03460, EC 2.5.1.19). Catalysed by 3-phosphoshikimate 1-carboxyvinyltransferase: CGC53_08000.
7) 5-O-(1-Carboxyvinyl)-3-phosphoshikimate <=> Chorismate. 5-O-(1-Carboxyvinyl)-3-phosphoshikimate <=> Chorismate + Orthophosphate (R01714, EC 4.2.3.5). Catalysed by chorismate synthase: CGC53_10915.

Reaction sequence 33 (genes listed for only part of it):
1) IMP <=> Xanthosine 5'-phosphate. IMP + NAD+ + H2O <=> Xanthosine 5'-phosphate + NADH + H+ (R01130, EC 1.1.1.205). Catalysed by IMP dehydrogenase: CGC53_10300.
2) Xanthosine 5'-phosphate <=> GMP. ATP + Xanthosine 5'-phosphate + Ammonia <=> AMP + Diphosphate + GMP (R01230, EC 6.3.5.2). Catalysed by GMP synthase (glutamine-hydrolysing): CGC53_10250. Alternatively: ATP + Xanthosine 5'-phosphate + L-Glutamine + H2O <=> AMP + Diphosphate + GMP + L-Glutamate (R01231, EC 6.3.5.2). Catalysed by GMP synthase (glutamine-hydrolysing): CGC53_10250.
3) GMP <=> GDP. ATP + GMP <=> ADP + GDP (R00332, EC 2.7.4.8). Catalysed by guanylate kinase: CGC53_00040.
4) GDP <=> GTP. Reaction R00330. No gene is listed for this step.

Reaction sequence 34 (genes listed for only part of it):
1) ADP <=> dADP. dADP + Thioredoxin disulfide + H2O <=> Thioredoxin + ADP (R02017, EC 1.17.4.1). Catalysed by ribonucleoside-diphosphate reductase alpha chain: CGC53_00080, CGC53_04555, CGC53_10955; ribonucleoside-diphosphate reductase beta chain: CGC53_00090, CGC53_04545, CGC53_04965.
2) dADP <=> dATP. Reaction R01137. No gene is listed for this step.
3) New starting compound: GDP <=> dGDP. dGDP + Thioredoxin disulfide + H2O <=> GDP + Thioredoxin (R02019, EC 1.17.4.1). Catalysed by ribonucleoside-diphosphate reductase alpha chain: CGC53_00080, CGC53_04555, CGC53_10955; ribonucleoside-diphosphate reductase beta chain: CGC53_00090, CGC53_04545, CGC53_04965.
4) dGDP <=> dGTP. Reaction R01857. No gene is listed for this step.
5) New starting compound: CDP <=> dCDP. dCDP + Thioredoxin disulfide + H2O <=> Thioredoxin + CDP (R02024, EC 1.17.4.1). Catalysed by ribonucleoside-diphosphate reductase alpha chain: CGC53_00080, CGC53_04555, CGC53_10955; ribonucleoside-diphosphate reductase beta chain: CGC53_00090, CGC53_04545, CGC53_04965.
6) dCDP <=> dCTP. Reaction R02326. No gene is listed for this step.
7) New starting compound: UDP <=> dUDP. dUDP + Thioredoxin disulfide + H2O <=> Thioredoxin + UDP (R02018, EC 1.17.4.1). Catalysed by ribonucleoside-diphosphate reductase alpha chain: CGC53_00080, CGC53_04555, CGC53_10955; ribonucleoside-diphosphate reductase beta chain: CGC53_00090, CGC53_04545, CGC53_04965.
8) dUDP <=> dUTP. Reaction R02331. No gene is listed for this step.

Reaction sequence 35 (genes listed for only part of it):
1) L-Valine <=> 3-Methyl-2-oxobutanoic acid. L-Valine + 2-Oxoglutarate <=> 3-Methyl-2-oxobutanoic acid + L-Glutamate (R01214, EC 2.6.1.42). Catalysed by branched-chain amino acid aminotransferase: CGC53_09070.
2) 3-Methyl-2-oxobutanoic acid <=> 2-Dehydropantoate. 5,10-Methylenetetrahydrofolate + 3-Methyl-2-oxobutanoic acid + H2O <=> Tetrahydrofolate + 2-Dehydropantoate (R01226, EC 2.1.2.11). Catalysed by 3-methyl-2-oxobutanoate hydroxymethyltransferase: panB (CGC53_08670).
3) 2-Dehydropantoate <=> (R)-Pantoate. Reaction R02472. No gene is listed for this step.
4) New starting compound: L-Aspartate <=> beta-Alanine. L-Aspartate <=> beta-Alanine + CO2 (R00489, EC 4.1.1.11). Catalysed by aspartate 1-decarboxylase: CGC53_01470.
5) (R)-Pantoate + beta-Alanine <=> Pantothenate. ATP + (R)-Pantoate + beta-Alanine <=> AMP + Diphosphate + Pantothenate (R02473, EC 6.3.2.1). Catalysed by pantoate--beta-alanine ligase: CGC53_08930.

Reaction sequence 36 (genes listed for only part of it):
1) GTP <=> (8S)-3',8-Cyclo-7,8-dihydroguanosine 5'-triphosphate. GTP + S-Adenosyl-L-methionine + Reduced acceptor <=> (8S)-3',8-Cyclo-7,8-dihydroguanosine 5'-triphosphate + 5'-Deoxyadenosine + L-Methionine + Acceptor (R09394, EC 4.1.99.22). Catalysed by GTP 3',8-cyclase: moaA (CGC53_00780).
2) (8S)-3',8-Cyclo-7,8-dihydroguanosine 5'-triphosphate <=> Precursor Z. (8S)-3',8-Cyclo-7,8-dihydroguanosine 5'-triphosphate + H2O <=> Precursor Z + Diphosphate (R11372, EC 4.6.1.17). Catalysed by cyclic pyranopterin monophosphate synthase: CGC53_00470.
3) Precursor Z <=> Molybdopterin. Precursor Z + 2 Thiocarboxy-[sulfur-carrier protein] <=> Molybdopterin + 2 Sulfur-carrier protein (R09395, EC 2.8.1.12). Catalysed by molybdopterin synthase catalytic subunit: CGC53_00475.
4) Molybdopterin <=> Adenylated molybdopterin. Reaction R09726. No gene is listed for this step.
5) Adenylated molybdopterin <=> Molybdoenzyme molybdenum cofactor. Adenylated molybdopterin + Molybdate <=> Molybdoenzyme molybdenum cofactor + AMP + H2O (R09735, EC 2.10.1.1). Catalysed by molybdopterin molybdotransferase: CGC53_00825.

Reaction sequence 37 (genes listed for only part of it):
1) D-Fructose 6-phosphate <=> D-Glucosamine 6-phosphate. L-Glutamine + D-Fructose 6-phosphate <=> L-Glutamate + D-Glucosamine 6-phosphate (R00768, EC 2.6.1.16). Catalysed by glutamine---fructose-6-phosphate transaminase (isomerizing): glmS (CGC53_02165).
2) D-Glucosamine 6-phosphate <=> alpha-D-Glucosamine 1-phosphate. Reaction R02060. No gene is listed for this step.
3) alpha-D-Glucosamine 1-phosphate <=> N-Acetyl-alpha-D-glucosamine 1-phosphate. Reaction R05332. No gene is listed for this step.
4) N-Acetyl-alpha-D-glucosamine 1-phosphate <=> UDP-N-acetyl-alpha-D-glucosamine. Reaction R00416. No gene is listed for this step.
5) UDP-N-acetyl-alpha-D-glucosamine <=> UDP-N-acetyl-3-(1-carboxyvinyl)-D-glucosamine. Phosphoenolpyruvate + UDP-N-acetyl-alpha-D-glucosamine <=> UDP-N-acetyl-3-(1-carboxyvinyl)-D-glucosamine + Orthophosphate (R00660, EC 2.5.1.7). Catalysed by UDP-N-acetylglucosamine 1-carboxyvinyltransferase: murA (CGC53_09235).
6) UDP-N-acetyl-3-(1-carboxyvinyl)-D-glucosamine <=> UDP-N-acetylmuramate. UDP-N-acetylmuramate + NAD+ <=> UDP-N-acetyl-3-(1-carboxyvinyl)-D-glucosamine + NADH + H+ (R03191, EC 1.3.1.98). Catalysed by UDP-N-acetylmuramate dehydrogenase: CGC53_01440. Alternatively: UDP-N-acetylmuramate + NADP+ <=> UDP-N-acetyl-3-(1-carboxyvinyl)-D-glucosamine + NADPH + H+ (R03192, EC 1.3.1.98). Catalysed by UDP-N-acetylmuramate dehydrogenase: CGC53_01440.

Reaction sequence 38 (genes listed for only part of it):
1) L-Methionine <=> S-Adenosyl-L-methionine. Orthophosphate + Diphosphate + S-Adenosyl-L-methionine <=> ATP + L-Methionine + H2O (R00177, EC 2.5.1.6). Catalysed by S-adenosylmethionine synthetase: CGC53_01830.
2) S-Adenosyl-L-methionine <=> S-Adenosyl-L-homocysteine. S-Adenosyl-L-methionine + DNA cytosine <=> S-Adenosyl-L-homocysteine + 5-Methylcytosine in DNA (R04858, EC 2.1.1.37). Catalysed by DNA (cytosine-5)-methyltransferase 1: CGC53_01275.
3) S-Adenosyl-L-homocysteine <=> L-Homocysteine. Reaction R00192. No gene is listed for this step.
4) L-Serine + L-Homocysteine <=> L-Cystathionine. L-Serine + L-Homocysteine <=> L-Cystathionine + H2O (R01290, EC 4.2.1.22). Catalysed by cystathionine beta-synthase: CGC53_09375.

Reaction sequence 39 (genes listed for only part of it):
1) IMP <=> N6-(1,2-Dicarboxyethyl)-AMP. GTP + IMP + L-Aspartate <=> GDP + Orthophosphate + N6-(1,2-Dicarboxyethyl)-AMP (R01135, EC 6.3.4.4). Catalysed by adenylosuccinate synthase: CGC53_02805.
2) N6-(1,2-Dicarboxyethyl)-AMP <=> AMP. N6-(1,2-Dicarboxyethyl)-AMP <=> Fumarate + AMP (R01083, EC 4.3.2.2). Catalysed by adenylosuccinate lyase: CGC53_03925.
3) AMP <=> ADP. ATP + AMP <=> 2 ADP (R00127, EC 2.7.4.3). Catalysed by adenylate kinase: CGC53_05415.
4) ADP <=> ATP. Reaction R00331. No gene is listed for this step.

Reaction sequence 40 (genes listed for only part of it):
1) UMP <=> UDP. ATP + UMP <=> ADP + UDP (R00158, EC 2.7.4.22). Catalysed by uridylate kinase: CGC53_10005.
2) UDP <=> UTP. Reaction R00156. No gene is listed for this step.
3) UTP <=> CTP. ATP + UTP + Ammonia <=> ADP + Orthophosphate + CTP (R00571, EC 6.3.4.2). Catalysed by CTP synthase: CGC53_10260. Alternatively: ATP + UTP + L-Glutamine + H2O <=> ADP + Orthophosphate + CTP + L-Glutamate (R00573, EC 6.3.4.2). Catalysed by CTP synthase: CGC53_10260.
4) CTP <=> CDP. Reaction R00570. No gene is listed for this step.

Reaction sequence 41:
1) L-Methionine <=> S-Adenosyl-L-methionine. Reaction R00177 (CGC53_01830), as in step 1 of reaction sequence 38.

The pathway described above: Metabolic pathways - Capnocytophaga leadbetteri
KEGG pathway clk01100
